# Cardiolipin Biosynthesis CL(18:1(9Z)/16:1(9Z)/22:5(7Z,10Z,13Z,16Z,19Z)/20:5(5Z,8Z,11Z,14Z,17Z)) (SMP0214389)

Organism: Homo sapiens
Category: Metabolic

## Summary
Cardiolipin (CL) is an important component of the inner mitochondrial membrane where it constitutes about 20% of the total lipid composition. It is essential for the optimal function of numerous enzymes that are involved in mitochondrial energy metabolism (Wikipedia). Cardiolipin biosynthesis occurs mainly in the mitochondria, but there also exists an alternative synthesis route for CDP-diacylglycerol that takes place in the endoplasmic reticulum. This second route may supplement this pathway. All membrane-localized enzymes are coloured dark green in the image. First, dihydroxyacetone phosphate (or glycerone phosphate) from glycolysis is used by the cytosolic enzyme glycerol-3-phosphate dehydrogenase [NAD(+)] to synthesize sn-glycerol 3-phosphate. Second, the mitochondrial outer membrane enzyme glycerol-3-phosphate acyltransferase esterifies an acyl-group to the sn-1 position of sn-glycerol 3-phosphate to form 1-acyl-sn-glycerol 3-phosphate (lysophosphatidic acid or LPA). Third, the enzyme 1-acyl-sn-glycerol-3-phosphate acyltransferase converts LPA into phosphatidic acid (PA or 1,2-diacyl-sn-glycerol 3-phosphate) by esterifying an acyl-group to the sn-2 position of the glycerol backbone. PA is then transferred to the inner mitochondrial membrane to continue cardiolipin synthesis. Fourth, magnesium-dependent phosphatidate cytidylyltransferase catalyzes the conversion of PA into CDP-diacylglycerol. Fifth, CDP-diacylglycerol--glycerol-3-phosphate 3-phosphatidyltransferase synthesizes phosphatidylglycerophosphate (PGP). Sixth, phosphatidylglycerophosphatase and protein-tyrosine phosphatase dephosphorylates PGP to form phosphatidylglycerol (PG). Last, cardiolipin synthase catalyzes the synthesis of cardiolipin by transferring a phosphatidyl group from a second CDP-diacylglycerol to PG. It requires a divalent metal cation cofactor.

## Reactions among these elements
1. Dihydroxyacetone phosphate + NADH => Glycerol 3-phosphate + NAD; catalyst: Glycerol-3-phosphate dehydrogenase [NAD(+)], cytoplasmic (GPD1)
2. Oleoyl-CoA + Glycerol 3-phosphate => Coenzyme A + LysoPA(18:1(9Z)/0:0); catalyst: Glycerol-3-phosphate acyltransferase (GPAM), glycerol-3-phosphate acyltransferase
3. LysoPA(18:1(9Z)/0:0) + Palmitoleyl-CoA => PA(18:1(9Z)/16:1(9Z)) + Coenzyme A; catalyst: 1-Acyl-sn-glycerol-3-phosphate acyltransferase epsilon (AGPAT5)
4. Cytidine triphosphate + PA(18:1(9Z)/16:1(9Z)) => Pyrophosphate + CDP-DG(18:1(9Z)/16:1(9Z)); catalyst: Phosphatidate cytidylyltransferase 2 (CDS2)
5. CDP-DG(18:1(9Z)/16:1(9Z)) + Glycerol 3-phosphate => PGP(18:1(9Z)/16:1(9Z)) + Cytidine monophosphate; catalyst: CDP-diacylglycerol--glycerol-3-phosphate 3-phosphatidyltransferase, mitochondrial (PGS1)

## Proteins
Glycerol-3-phosphate dehydrogenase [NAD(+)], cytoplasmic (GPD1, P21695); 1-Acyl-sn-glycerol-3-phosphate acyltransferase epsilon (AGPAT5, Q9NUQ2); Phosphatidate cytidylyltransferase 2 (CDS2, O95674); CDP-diacylglycerol--glycerol-3-phosphate 3-phosphatidyltransferase, mitochondrial (PGS1, Q32NB8); Phosphatidylglycerophosphatase and protein-tyrosine phosphatase 1 (PTPMT1, Q8WUK0); Cardiolipin synthase (CRLS1, Q9UJA2); Glycerol-3-phosphate acyltransferase

## Genes in the diagram
GPAM

## Metabolites
CDP-DG(18:1(9Z)/16:1(9Z)); Coenzyme A; Cytidine monophosphate; Cytidine triphosphate; Dihydroxyacetone phosphate; Glycerol 3-phosphate; Hydrogen Ion; LysoPA(18:1(9Z)/0:0); NAD; NADH; Oleoyl-CoA; PA(18:1(9Z)/16:1(9Z)); Palmitoleyl-CoA; PG(16:0/16:0); PGP(18:1(9Z)/16:1(9Z)); Phosphate; Pyrophosphate; Water

## References
PMID 16678169, PMID 21173190, PMID 22409430, PMID 16460752, PMID 24549054, PMID 7772607, PMID 14702039, PMID 17974005